Reactions with no subsystem in Saccharomyces cerevisiae S288C (part 45 of 132)
Subsystem of modelSCE_HSA (edkerk/pcSecYeastSpecies), a genome-scale metabolic model of Saccharomyces cerevisiae S288C. It holds 21267 reactions and 874 genes.

8804. YNL219C sec Cue1p Ubc6p Ubc7p Hrd1p Hrd3p Der1p complex (YNL219C_ERADM_sec_Cue1p_Ubc6p_Ubc7p_Hrd1p_Hrd3p_Der1p_complex)
   YNL219C_misf_G4 → YNL219C_misf_G5  (endoplasmic reticulum)

8805. YNL219C_ERADM2_sec_Cue1p_Ubc6p_Ubc7p_Doa10p_complex
   YNL219C_misf_G4 → YNL219C_misf_G5  (endoplasmic reticulum)

8806. YNL219C_cycle_accumulation
   YNL219C_misf → YNL219C_misf2  (endoplasmic reticulum)

8807. YNL219C cycle accumulation sec acc kar2p complex (YNL219C_cycle_accumulation_sec_acc_Kar2p_complex)
   140 H2O + 140 ATP + YNL219C_misf2 → 140 H+ + 140 phosphate + 140 ADP + YNL219C_misfolding_acc  (endoplasmic reticulum)

8808. YNL219C ERAD sec Dsk2p Rad23p Uba1p complex (YNL219C_ERAD7C_sec_Dsk2p_Rad23p_Uba1p_complex)
   YNL219C_misf_G6 → YNL219C_misfolding  (cytoplasm)

8809. YNL219C_degradation_misfolding_c
   YNL219C_misfolding → YNL219C_subunit  (cytoplasm)

8810. r_YNL219C_subunit_degradation
   694 H2O + 694 ATP + YNL219C_subunit → 694 H+ + 694 phosphate + 21 L-glutamate + 7 L-methionine + 32 L-alanine + 12 L-glutamine + 694 ADP + 15 L-aspartate + 27 L-glycine + 19 L-arginine + 33 L-asparagine + 36 L-serine + 10 L-cysteine + 11 L-histidine + 45 L-isoleucine + 33 L-proline + 25 L-threonine + 16 L-tryptophan + 26 L-tyrosine + 68 L-leucine + 24 L-lysine + 44 L-phenylalanine + 31 L-valine  (cytoplasm)

8811. YNL219C_COPII_TransM_ERGL1B_sec_Sec12p_Sar1p_Sec23p_Sec24p_Bet1p_Bos1p_complex Pre budding complex forming for soluble proteins (YNL219C_COPII_TransM_ERGL1B_sec_Sec12p_Sar1p_Sec23p_Sec24p_Bet1p_Bos1p_complex)
   H2O + GTP + YNL219C → H+ + phosphate + GDP + YNL219C_COP_coated  (endoplasmic reticulum)

8812. YNL219C Mature (YNL219C_Mature)
   YNL219C → YNL219C_mature  (Golgi)

8813. YNL256W folding into m (YNL256W_folding_m)
   YNL256W_peptide → YNL256W_folding  (mitochondrion)

8814. YNL256W Misfolding (YNL256W_misfold_m)
   YNL256W_folding → YNL256W_misfolding  (mitochondrion)

8815. YNL256W Misfolding (YNL256W_degradation_misfolding_m)
   YNL256W_misfolding → YNL256W_subunit  (mitochondrion)

8816. YNL267W folding into n (YNL267W_folding_n)
   YNL267W_peptide → YNL267W_folding  (nucleus)

8817. YNL267W Misfolding (YNL267W_misfold_n)
   YNL267W_folding → YNL267W_misfolding  (nucleus)

8818. YNL267W Misfolding (YNL267W_degradation_misfolding_n)
   YNL267W_misfolding → YNL267W_subunit  (nucleus)

8819. YNL268W ERAD misfold sec Kar2p complex (YNL268W_misfold_ERAD_sec_Kar2p_complex)
   15 H2O + 15 ATP + YNL268W → 15 H+ + 15 phosphate + 15 ADP + YNL268W_misf  (endoplasmic reticulum)

8820. YNL268W_ERAD2B
   YNL268W_misf → YNL268W_misf_G1  (endoplasmic reticulum)

8821. YNL268W_ER no real function3 (YNL268W_ERAD3B)
   YNL268W_misf_G1 → YNL268W_misf_G2  (endoplasmic reticulum)

8822. YNL268W_ER no real function4 (YNL268W_ERAD4B)
   YNL268W_misf_G2 → YNL268W_misf_G3  (endoplasmic reticulum)

8823. YNL268W_GPImisfoldII (YNL268W_ERAD5B)
   YNL268W_misf_G3 → YNL268W_misf_G4  (endoplasmic reticulum)

8824. YNL268W_Survaliancecplx formation of misfoled protein_Yos9p_Hrd3p_Hrd1p_Usa1p_Der1p (YNL268W_ERADL_sec_Cue1p_Ubc6p_Ubc7p_Yos9p_Hrd1p_Hrd3p_Der1p_Usa1p_complex)
   YNL268W_misf_G4 → YNL268W_misf_G5  (endoplasmic reticulum)

8825. YNL268W_cycle_accumulation
   YNL268W_misf → YNL268W_misf2  (endoplasmic reticulum)

8826. YNL268W cycle accumulation sec acc kar2p complex (YNL268W_cycle_accumulation_sec_acc_Kar2p_complex)
   150 H2O + 150 ATP + YNL268W_misf2 → 150 H+ + 150 phosphate + 150 ADP + YNL268W_misfolding_acc  (endoplasmic reticulum)

8827. YNL268W ERAD sec Dsk2p Rad23p Uba1p complex (YNL268W_ERAD7C_sec_Dsk2p_Rad23p_Uba1p_complex)
   YNL268W_misf_G6 → YNL268W_misfolding  (cytoplasm)

8828. YNL268W_degradation_misfolding_c
   YNL268W_misfolding → YNL268W_subunit  (cytoplasm)

8829. r_YNL268W_subunit_degradation
   794 H2O + 794 ATP + YNL268W_subunit → 794 H+ + 794 phosphate + 29 L-glutamate + 13 L-methionine + 54 L-alanine + 19 L-glutamine + 794 ADP + 20 L-aspartate + 45 L-glycine + 21 L-arginine + 30 L-asparagine + 45 L-serine + 6 L-cysteine + 9 L-histidine + 61 L-isoleucine + 23 L-proline + 31 L-threonine + 16 L-tryptophan + 27 L-tyrosine + 46 L-leucine + 26 L-lysine + 40 L-phenylalanine + 51 L-valine  (cytoplasm)

8830. YNL268W_COPII_TransM_ERGL1B_sec_Sec12p_Sar1p_Sec23p_Sec24p_Bet1p_Bos1p_complex Pre budding complex forming for soluble proteins (YNL268W_COPII_TransM_ERGL1B_sec_Sec12p_Sar1p_Sec23p_Sec24p_Bet1p_Bos1p_complex)
   H2O + GTP + YNL268W → H+ + phosphate + GDP + YNL268W_COP_coated  (endoplasmic reticulum)

8831. YNL268W Mature (YNL268W_Mature)
   YNL268W → YNL268W_mature  (Golgi)

8832. YNL270C ERAD misfold sec Kar2p complex (YNL270C_misfold_ERAD_sec_Kar2p_complex)
   14 H2O + 14 ATP + YNL270C → 14 H+ + 14 phosphate + 14 ADP + YNL270C_misf  (endoplasmic reticulum)

8833. YNL270C_ERAD2B
   YNL270C_misf → YNL270C_misf_G1  (endoplasmic reticulum)

8834. YNL270C_ER no real function3 (YNL270C_ERAD3B)
   YNL270C_misf_G1 → YNL270C_misf_G2  (endoplasmic reticulum)

8835. YNL270C_ER no real function4 (YNL270C_ERAD4B)
   YNL270C_misf_G2 → YNL270C_misf_G3  (endoplasmic reticulum)

8836. YNL270C_GPImisfoldII (YNL270C_ERAD5B)
   YNL270C_misf_G3 → YNL270C_misf_G4  (endoplasmic reticulum)

8837. YNL270C_Survaliancecplx formation of misfoled protein_Yos9p_Hrd3p_Hrd1p_Usa1p_Der1p (YNL270C_ERADL_sec_Cue1p_Ubc6p_Ubc7p_Yos9p_Hrd1p_Hrd3p_Der1p_Usa1p_complex)
   YNL270C_misf_G4 → YNL270C_misf_G5  (endoplasmic reticulum)

8838. YNL270C_cycle_accumulation
   YNL270C_misf → YNL270C_misf2  (endoplasmic reticulum)

8839. YNL270C cycle accumulation sec acc kar2p complex (YNL270C_cycle_accumulation_sec_acc_Kar2p_complex)
   140 H2O + 140 ATP + YNL270C_misf2 → 140 H+ + 140 phosphate + 140 ADP + YNL270C_misfolding_acc  (endoplasmic reticulum)

8840. YNL270C ERAD sec Dsk2p Rad23p Uba1p complex (YNL270C_ERAD7C_sec_Dsk2p_Rad23p_Uba1p_complex)
   YNL270C_misf_G6 → YNL270C_misfolding  (cytoplasm)

8841. YNL270C_degradation_misfolding_c
   YNL270C_misfolding → YNL270C_subunit  (cytoplasm)

8842. r_YNL270C_subunit_degradation
   744 H2O + 744 ATP + YNL270C_subunit → 744 H+ + 744 phosphate + 28 L-glutamate + 13 L-methionine + 43 L-alanine + 18 L-glutamine + 744 ADP + 18 L-aspartate + 44 L-glycine + 24 L-arginine + 18 L-asparagine + 51 L-serine + 7 L-cysteine + 3 L-histidine + 54 L-isoleucine + 24 L-proline + 26 L-threonine + 16 L-tryptophan + 20 L-tyrosine + 54 L-leucine + 24 L-lysine + 45 L-phenylalanine + 44 L-valine  (cytoplasm)

8843. YNL270C_COPII_TransM_ERGL1B_sec_Sec12p_Sar1p_Sec23p_Sec24p_Bet1p_Bos1p_complex Pre budding complex forming for soluble proteins (YNL270C_COPII_TransM_ERGL1B_sec_Sec12p_Sar1p_Sec23p_Sec24p_Bet1p_Bos1p_complex)
   H2O + GTP + YNL270C → H+ + phosphate + GDP + YNL270C_COP_coated  (endoplasmic reticulum)

8844. YNL270C Mature (YNL270C_Mature)
   YNL270C → YNL270C_mature  (Golgi)

8845. YNL275W ERAD misfold sec Kar2p complex (YNL275W_misfold_ERAD_sec_Kar2p_complex)
   14 H2O + 14 ATP + YNL275W → 14 H+ + 14 phosphate + 14 ADP + YNL275W_misf  (endoplasmic reticulum)

8846. YNL275W_ERAD2B
   YNL275W_misf → YNL275W_misf_G1  (endoplasmic reticulum)

8847. YNL275W_ER no real function3 (YNL275W_ERAD3B)
   YNL275W_misf_G1 → YNL275W_misf_G2  (endoplasmic reticulum)

8848. YNL275W_ER no real function4 (YNL275W_ERAD4B)
   YNL275W_misf_G2 → YNL275W_misf_G3  (endoplasmic reticulum)

8849. YNL275W_GPImisfoldII (YNL275W_ERAD5B)
   YNL275W_misf_G3 → YNL275W_misf_G4  (endoplasmic reticulum)

8850. YNL275W_Survaliancecplx formation of misfoled protein_Yos9p_Hrd3p_Hrd1p_Usa1p_Der1p (YNL275W_ERADL_sec_Cue1p_Ubc6p_Ubc7p_Yos9p_Hrd1p_Hrd3p_Der1p_Usa1p_complex)
   YNL275W_misf_G4 → YNL275W_misf_G5  (endoplasmic reticulum)

8851. YNL275W_cycle_accumulation
   YNL275W_misf → YNL275W_misf2  (endoplasmic reticulum)

8852. YNL275W cycle accumulation sec acc kar2p complex (YNL275W_cycle_accumulation_sec_acc_Kar2p_complex)
   140 H2O + 140 ATP + YNL275W_misf2 → 140 H+ + 140 phosphate + 140 ADP + YNL275W_misfolding_acc  (endoplasmic reticulum)

8853. YNL275W ERAD sec Dsk2p Rad23p Uba1p complex (YNL275W_ERAD7C_sec_Dsk2p_Rad23p_Uba1p_complex)
   YNL275W_misf_G6 → YNL275W_misfolding  (cytoplasm)

8854. YNL275W_degradation_misfolding_c
   YNL275W_misfolding → YNL275W_subunit  (cytoplasm)

8855. r_YNL275W_subunit_degradation
   748 H2O + 748 ATP + YNL275W_subunit → 748 H+ + 748 phosphate + 21 L-glutamate + 15 L-methionine + 31 L-alanine + 18 L-glutamine + 748 ADP + 26 L-aspartate + 32 L-glycine + 23 L-arginine + 25 L-asparagine + 48 L-serine + 10 L-cysteine + 11 L-histidine + 44 L-isoleucine + 26 L-proline + 38 L-threonine + 6 L-tryptophan + 19 L-tyrosine + 65 L-leucine + 26 L-lysine + 52 L-phenylalanine + 41 L-valine  (cytoplasm)

8856. YNL275W_COPII_TransM_ERGL1B_sec_Sec12p_Sar1p_Sec23p_Sec24p_Bet1p_Bos1p_complex Pre budding complex forming for soluble proteins (YNL275W_COPII_TransM_ERGL1B_sec_Sec12p_Sar1p_Sec23p_Sec24p_Bet1p_Bos1p_complex)
   H2O + GTP + YNL275W → H+ + phosphate + GDP + YNL275W_COP_coated  (endoplasmic reticulum)

8857. YNL275W Mature (YNL275W_Mature)
   YNL275W → YNL275W_mature  (Golgi)

8858. YNL280C ERAD misfold sec Kar2p complex (YNL280C_misfold_ERAD_sec_Kar2p_complex)
   11 H2O + 11 ATP + YNL280C → 11 H+ + 11 phosphate + 11 ADP + YNL280C_misf  (endoplasmic reticulum)

8859. YNL280C_ERAD2B
   YNL280C_misf → YNL280C_misf_G1  (endoplasmic reticulum)

8860. YNL280C_ER no real function3 (YNL280C_ERAD3B)
   YNL280C_misf_G1 → YNL280C_misf_G2  (endoplasmic reticulum)

8861. YNL280C_ER no real function4 (YNL280C_ERAD4B)
   YNL280C_misf_G2 → YNL280C_misf_G3  (endoplasmic reticulum)

8862. YNL280C_GPImisfoldII (YNL280C_ERAD5B)
   YNL280C_misf_G3 → YNL280C_misf_G4  (endoplasmic reticulum)

8863. YNL280C sec Cue1p Ubc6p Ubc7p Hrd1p Hrd3p Der1p complex (YNL280C_ERADM_sec_Cue1p_Ubc6p_Ubc7p_Hrd1p_Hrd3p_Der1p_complex)
   YNL280C_misf_G4 → YNL280C_misf_G5  (endoplasmic reticulum)

8864. YNL280C_ERADM2_sec_Cue1p_Ubc6p_Ubc7p_Doa10p_complex
   YNL280C_misf_G4 → YNL280C_misf_G5  (endoplasmic reticulum)

8865. YNL280C_cycle_accumulation
   YNL280C_misf → YNL280C_misf2  (endoplasmic reticulum)

8866. YNL280C cycle accumulation sec acc kar2p complex (YNL280C_cycle_accumulation_sec_acc_Kar2p_complex)
   110 H2O + 110 ATP + YNL280C_misf2 → 110 H+ + 110 phosphate + 110 ADP + YNL280C_misfolding_acc  (endoplasmic reticulum)

8867. YNL280C ERAD sec Dsk2p Rad23p Uba1p complex (YNL280C_ERAD7C_sec_Dsk2p_Rad23p_Uba1p_complex)
   YNL280C_misf_G6 → YNL280C_misfolding  (cytoplasm)

8868. YNL280C_degradation_misfolding_c
   YNL280C_misfolding → YNL280C_subunit  (cytoplasm)

8869. r_YNL280C_subunit_degradation
   569 H2O + 569 ATP + YNL280C_subunit → 569 H+ + 569 phosphate + 19 L-glutamate + 11 L-methionine + 16 L-alanine + 14 L-glutamine + 569 ADP + 15 L-aspartate + 37 L-glycine + 18 L-arginine + 20 L-asparagine + 23 L-serine + 7 L-cysteine + 9 L-histidine + 36 L-isoleucine + 15 L-proline + 19 L-threonine + 13 L-tryptophan + 25 L-tyrosine + 65 L-leucine + 25 L-lysine + 28 L-phenylalanine + 24 L-valine  (cytoplasm)

8870. YNL280C_COPII_TransM_ERGL1B_sec_Sec12p_Sar1p_Sec23p_Sec24p_Bet1p_Bos1p_complex Pre budding complex forming for soluble proteins (YNL280C_COPII_TransM_ERGL1B_sec_Sec12p_Sar1p_Sec23p_Sec24p_Bet1p_Bos1p_complex)
   H2O + GTP + YNL280C → H+ + phosphate + GDP + YNL280C_COP_coated  (endoplasmic reticulum)

8871. YNL280C Mature (YNL280C_Mature)
   YNL280C → YNL280C_mature  (Golgi)

8872. YNL280C_mature_GLER3_final demand (YNL280C_GLER3_Final_demand)
   YNL280C_mature → YNL280C_folding  (endoplasmic reticulum)

8873. YNL292W folding into n (YNL292W_folding_n)
   YNL292W_peptide → YNL292W_folding  (nucleus)

8874. YNL292W Misfolding (YNL292W_misfold_n)
   YNL292W_folding → YNL292W_misfolding  (nucleus)

8875. YNL292W Misfolding (YNL292W_degradation_misfolding_n)
   YNL292W_misfolding → YNL292W_subunit  (nucleus)

8876. YNL315C folding into m (YNL315C_folding_m)
   YNL315C_peptide → YNL315C_folding  (mitochondrion)

8877. YNL315C Misfolding (YNL315C_misfold_m)
   YNL315C_folding → YNL315C_misfolding  (mitochondrion)

8878. YNL315C Misfolding (YNL315C_degradation_misfolding_m)
   YNL315C_misfolding → YNL315C_subunit  (mitochondrion)

8879. YNL318C ERAD misfold sec Kar2p complex (YNL318C_misfold_ERAD_sec_Kar2p_complex)
   14 H2O + 14 ATP + YNL318C → 14 H+ + 14 phosphate + 14 ADP + YNL318C_misf  (endoplasmic reticulum)

8880. YNL318C_ERAD2B
   YNL318C_misf → YNL318C_misf_G1  (endoplasmic reticulum)

8881. YNL318C_ER no real function3 (YNL318C_ERAD3B)
   YNL318C_misf_G1 → YNL318C_misf_G2  (endoplasmic reticulum)

8882. YNL318C_ER no real function4 (YNL318C_ERAD4B)
   YNL318C_misf_G2 → YNL318C_misf_G3  (endoplasmic reticulum)

8883. YNL318C_GPImisfoldII (YNL318C_ERAD5B)
   YNL318C_misf_G3 → YNL318C_misf_G4  (endoplasmic reticulum)

8884. YNL318C_Survaliancecplx formation of misfoled protein_Yos9p_Hrd3p_Hrd1p_Usa1p_Der1p (YNL318C_ERADL_sec_Cue1p_Ubc6p_Ubc7p_Yos9p_Hrd1p_Hrd3p_Der1p_Usa1p_complex)
   YNL318C_misf_G4 → YNL318C_misf_G5  (endoplasmic reticulum)

8885. YNL318C_cycle_accumulation
   YNL318C_misf → YNL318C_misf2  (endoplasmic reticulum)

8886. YNL318C cycle accumulation sec acc kar2p complex (YNL318C_cycle_accumulation_sec_acc_Kar2p_complex)
   140 H2O + 140 ATP + YNL318C_misf2 → 140 H+ + 140 phosphate + 140 ADP + YNL318C_misfolding_acc  (endoplasmic reticulum)

8887. YNL318C ERAD sec Dsk2p Rad23p Uba1p complex (YNL318C_ERAD7C_sec_Dsk2p_Rad23p_Uba1p_complex)
   YNL318C_misf_G6 → YNL318C_misfolding  (cytoplasm)

8888. YNL318C_degradation_misfolding_c
   YNL318C_misfolding → YNL318C_subunit  (cytoplasm)

8889. r_YNL318C_subunit_degradation
   702 H2O + 702 ATP + YNL318C_subunit → 702 H+ + 702 phosphate + 23 L-glutamate + 19 L-methionine + 22 L-alanine + 14 L-glutamine + 702 ADP + 17 L-aspartate + 43 L-glycine + 14 L-arginine + 29 L-asparagine + 36 L-serine + 10 L-cysteine + 7 L-histidine + 68 L-isoleucine + 17 L-proline + 37 L-threonine + 11 L-tryptophan + 24 L-tyrosine + 54 L-leucine + 27 L-lysine + 37 L-phenylalanine + 32 L-valine  (cytoplasm)

8890. YNL318C_COPII_TransM_ERGL1B_sec_Sec12p_Sar1p_Sec23p_Sec24p_Bet1p_Bos1p_complex Pre budding complex forming for soluble proteins (YNL318C_COPII_TransM_ERGL1B_sec_Sec12p_Sar1p_Sec23p_Sec24p_Bet1p_Bos1p_complex)
   H2O + GTP + YNL318C → H+ + phosphate + GDP + YNL318C_COP_coated  (endoplasmic reticulum)

8891. YNL318C Mature (YNL318C_Mature)
   YNL318C → YNL318C_mature  (Golgi)

8892. YNL325C ERAD misfold sec Kar2p complex (YNL325C_misfold_ERAD_sec_Kar2p_complex)
   22 H2O + 22 ATP + YNL325C → 22 H+ + 22 phosphate + 22 ADP + YNL325C_misf  (endoplasmic reticulum)

8893. YNL325C_ERAD2B
   YNL325C_misf → YNL325C_misf_G1  (endoplasmic reticulum)

8894. YNL325C_ER no real function3 (YNL325C_ERAD3B)
   YNL325C_misf_G1 → YNL325C_misf_G2  (endoplasmic reticulum)

8895. YNL325C_ER no real function4 (YNL325C_ERAD4B)
   YNL325C_misf_G2 → YNL325C_misf_G3  (endoplasmic reticulum)

8896. YNL325C_GPImisfoldII (YNL325C_ERAD5B)
   YNL325C_misf_G3 → YNL325C_misf_G4  (endoplasmic reticulum)

8897. YNL325C_Survaliancecplx formation of misfoled protein_Yos9p_Hrd3p_Hrd1p_Usa1p_Der1p (YNL325C_ERADL_sec_Cue1p_Ubc6p_Ubc7p_Yos9p_Hrd1p_Hrd3p_Der1p_Usa1p_complex)
   YNL325C_misf_G4 → YNL325C_misf_G5  (endoplasmic reticulum)

8898. YNL325C_cycle_accumulation
   YNL325C_misf → YNL325C_misf2  (endoplasmic reticulum)

8899. YNL325C cycle accumulation sec acc kar2p complex (YNL325C_cycle_accumulation_sec_acc_Kar2p_complex)
   220 H2O + 220 ATP + YNL325C_misf2 → 220 H+ + 220 phosphate + 220 ADP + YNL325C_misfolding_acc  (endoplasmic reticulum)

8900. YNL325C ERAD sec Dsk2p Rad23p Uba1p complex (YNL325C_ERAD7C_sec_Dsk2p_Rad23p_Uba1p_complex)
   YNL325C_misf_G6 → YNL325C_misfolding  (cytoplasm)

8901. YNL325C_degradation_misfolding_c
   YNL325C_misfolding → YNL325C_subunit  (cytoplasm)

8902. r_YNL325C_subunit_degradation
   1142 H2O + 1142 ATP + YNL325C_subunit → 1142 H+ + 1142 phosphate + 53 L-glutamate + 21 L-methionine + 35 L-alanine + 28 L-glutamine + 1142 ADP + 69 L-aspartate + 46 L-glycine + 40 L-arginine + 54 L-asparagine + 59 L-serine + 11 L-cysteine + 24 L-histidine + 72 L-isoleucine + 28 L-proline + 61 L-threonine + 14 L-tryptophan + 45 L-tyrosine + 76 L-leucine + 56 L-lysine + 45 L-phenylalanine + 43 L-valine  (cytoplasm)

8903. YNL325C_s_COPII_normal_ERGL1A_sec_Sec12p_Sar1p_Sec23p_Sec24p_Erv29p_Bet1p_Bos1p_complex Pre budding complex forming for soluble proteins (YNL325C_COPII_normal_ERGL1A_sec_Sec12p_Sar1p_Sec23p_Sec24p_Erv29p_Bet1p_Bos1p_complex)
   H2O + GTP + YNL325C → H+ + phosphate + GDP + YNL325C_COP_coated  (endoplasmic reticulum)

8904. YNL325C Mature (YNL325C_Mature)
   YNL325C → YNL325C_mature  (Golgi)

8905. YNR001C folding into m (YNR001C_folding_m)
   YNR001C_peptide → YNR001C_folding  (mitochondrion)

8906. YNR001C Misfolding (YNR001C_misfold_m)
   YNR001C_folding → YNR001C_misfolding  (mitochondrion)

8907. YNR001C Misfolding (YNR001C_degradation_misfolding_m)
   YNR001C_misfolding → YNR001C_subunit  (mitochondrion)

8908. YNR008W ERAD misfold sec Kar2p complex (YNR008W_misfold_ERAD_sec_Kar2p_complex)
   17 H2O + 17 ATP + YNR008W → 17 H+ + 17 phosphate + 17 ADP + YNR008W_misf  (endoplasmic reticulum)

8909. YNR008W_ERAD2B
   YNR008W_misf → YNR008W_misf_G1  (endoplasmic reticulum)

8910. YNR008W_ER no real function3 (YNR008W_ERAD3B)
   YNR008W_misf_G1 → YNR008W_misf_G2  (endoplasmic reticulum)

8911. YNR008W_ER no real function4 (YNR008W_ERAD4B)
   YNR008W_misf_G2 → YNR008W_misf_G3  (endoplasmic reticulum)

8912. YNR008W_GPImisfoldII (YNR008W_ERAD5B)
   YNR008W_misf_G3 → YNR008W_misf_G4  (endoplasmic reticulum)

8913. YNR008W sec Cue1p Ubc6p Ubc7p Hrd1p Hrd3p Der1p complex (YNR008W_ERADM_sec_Cue1p_Ubc6p_Ubc7p_Hrd1p_Hrd3p_Der1p_complex)
   YNR008W_misf_G4 → YNR008W_misf_G5  (endoplasmic reticulum)

8914. YNR008W_ERADM2_sec_Cue1p_Ubc6p_Ubc7p_Doa10p_complex
   YNR008W_misf_G4 → YNR008W_misf_G5  (endoplasmic reticulum)

8915. YNR008W_cycle_accumulation
   YNR008W_misf → YNR008W_misf2  (endoplasmic reticulum)

8916. YNR008W cycle accumulation sec acc kar2p complex (YNR008W_cycle_accumulation_sec_acc_Kar2p_complex)
   170 H2O + 170 ATP + YNR008W_misf2 → 170 H+ + 170 phosphate + 170 ADP + YNR008W_misfolding_acc  (endoplasmic reticulum)

8917. YNR008W ERAD sec Dsk2p Rad23p Uba1p complex (YNR008W_ERAD7C_sec_Dsk2p_Rad23p_Uba1p_complex)
   YNR008W_misf_G6 → YNR008W_misfolding  (cytoplasm)

8918. YNR008W_degradation_misfolding_c
   YNR008W_misfolding → YNR008W_subunit  (cytoplasm)

8919. r_YNR008W_subunit_degradation
   859 H2O + 859 ATP + YNR008W_subunit → 859 H+ + 859 phosphate + 41 L-glutamate + 23 L-methionine + 34 L-alanine + 22 L-glutamine + 859 ADP + 44 L-aspartate + 54 L-glycine + 37 L-arginine + 41 L-asparagine + 51 L-serine + 5 L-cysteine + 22 L-histidine + 37 L-isoleucine + 27 L-proline + 23 L-threonine + 16 L-tryptophan + 24 L-tyrosine + 55 L-leucine + 39 L-lysine + 31 L-phenylalanine + 36 L-valine  (cytoplasm)

8920. YNR008W_COPII_TransM_ERGL1B_sec_Sec12p_Sar1p_Sec23p_Sec24p_Bet1p_Bos1p_complex Pre budding complex forming for soluble proteins (YNR008W_COPII_TransM_ERGL1B_sec_Sec12p_Sar1p_Sec23p_Sec24p_Bet1p_Bos1p_complex)
   H2O + GTP + YNR008W → H+ + phosphate + GDP + YNR008W_COP_coated  (endoplasmic reticulum)

8921. YNR008W Mature (YNR008W_Mature)
   YNR008W → YNR008W_mature  (Golgi)

8922. YNR008W_mature_GLER3_final demand (YNR008W_GLER3_Final_demand)
   YNR008W_mature → YNR008W_folding  (endoplasmic reticulum)

8923. YNR013C ERAD misfold sec Kar2p complex (YNR013C_misfold_ERAD_sec_Kar2p_complex)
   22 H2O + 22 ATP + YNR013C → 22 H+ + 22 phosphate + 22 ADP + YNR013C_misf  (endoplasmic reticulum)

8924. YNR013C_ERAD2B
   YNR013C_misf → YNR013C_misf_G1  (endoplasmic reticulum)

8925. YNR013C_ER no real function3 (YNR013C_ERAD3B)
   YNR013C_misf_G1 → YNR013C_misf_G2  (endoplasmic reticulum)

8926. YNR013C_ER no real function4 (YNR013C_ERAD4B)
   YNR013C_misf_G2 → YNR013C_misf_G3  (endoplasmic reticulum)

8927. YNR013C_GPImisfoldII (YNR013C_ERAD5B)
   YNR013C_misf_G3 → YNR013C_misf_G4  (endoplasmic reticulum)

8928. YNR013C_Survaliancecplx formation of misfoled protein_Yos9p_Hrd3p_Hrd1p_Usa1p_Der1p (YNR013C_ERADL_sec_Cue1p_Ubc6p_Ubc7p_Yos9p_Hrd1p_Hrd3p_Der1p_Usa1p_complex)
   YNR013C_misf_G4 → YNR013C_misf_G5  (endoplasmic reticulum)

8929. YNR013C_cycle_accumulation
   YNR013C_misf → YNR013C_misf2  (endoplasmic reticulum)

8930. YNR013C cycle accumulation sec acc kar2p complex (YNR013C_cycle_accumulation_sec_acc_Kar2p_complex)
   220 H2O + 220 ATP + YNR013C_misf2 → 220 H+ + 220 phosphate + 220 ADP + YNR013C_misfolding_acc  (endoplasmic reticulum)

8931. YNR013C ERAD sec Dsk2p Rad23p Uba1p complex (YNR013C_ERAD7C_sec_Dsk2p_Rad23p_Uba1p_complex)
   YNR013C_misf_G6 → YNR013C_misfolding  (cytoplasm)

8932. YNR013C_degradation_misfolding_c
   YNR013C_misfolding → YNR013C_subunit  (cytoplasm)

8933. r_YNR013C_subunit_degradation
   1162 H2O + 1162 ATP + YNR013C_subunit → 1162 H+ + 1162 phosphate + 30 L-glutamate + 31 L-methionine + 56 L-alanine + 41 L-glutamine + 1162 ADP + 35 L-aspartate + 37 L-glycine + 25 L-arginine + 55 L-asparagine + 97 L-serine + 10 L-cysteine + 20 L-histidine + 76 L-isoleucine + 42 L-proline + 57 L-threonine + 13 L-tryptophan + 20 L-tyrosine + 105 L-leucine + 43 L-lysine + 47 L-phenylalanine + 55 L-valine  (cytoplasm)

8934. YNR013C_COPII_TransM_ERGL1B_sec_Sec12p_Sar1p_Sec23p_Sec24p_Bet1p_Bos1p_complex Pre budding complex forming for soluble proteins (YNR013C_COPII_TransM_ERGL1B_sec_Sec12p_Sar1p_Sec23p_Sec24p_Bet1p_Bos1p_complex)
   H2O + GTP + YNR013C → H+ + phosphate + GDP + YNR013C_COP_coated  (endoplasmic reticulum)

8935. YNR013C Mature (YNR013C_Mature)
   YNR013C → YNR013C_mature  (Golgi)

8936. YNR016C ERAD misfold sec Kar2p complex (YNR016C_misfold_ERAD_sec_Kar2p_complex)
   56 H2O + 56 ATP + YNR016C → 56 H+ + 56 phosphate + 56 ADP + YNR016C_misf  (endoplasmic reticulum)

8937. YNR016C_ERAD2B
   YNR016C_misf → YNR016C_misf_G1  (endoplasmic reticulum)

8938. YNR016C_ER no real function3 (YNR016C_ERAD3B)
   YNR016C_misf_G1 → YNR016C_misf_G2  (endoplasmic reticulum)

8939. YNR016C_ER no real function4 (YNR016C_ERAD4B)
   YNR016C_misf_G2 → YNR016C_misf_G3  (endoplasmic reticulum)

8940. YNR016C_GPImisfoldII (YNR016C_ERAD5B)
   YNR016C_misf_G3 → YNR016C_misf_G4  (endoplasmic reticulum)

8941. YNR016C_Survaliancecplx formation of misfoled protein_Yos9p_Hrd3p_Hrd1p_Usa1p_Der1p (YNR016C_ERADL_sec_Cue1p_Ubc6p_Ubc7p_Yos9p_Hrd1p_Hrd3p_Der1p_Usa1p_complex)
   YNR016C_misf_G4 → YNR016C_misf_G5  (endoplasmic reticulum)

8942. YNR016C_cycle_accumulation
   YNR016C_misf → YNR016C_misf2  (endoplasmic reticulum)

8943. YNR016C cycle accumulation sec acc kar2p complex (YNR016C_cycle_accumulation_sec_acc_Kar2p_complex)
   560 H2O + 560 ATP + YNR016C_misf2 → 560 H+ + 560 phosphate + 560 ADP + YNR016C_misfolding_acc  (endoplasmic reticulum)

8944. YNR016C ERAD sec Dsk2p Rad23p Uba1p complex (YNR016C_ERAD7C_sec_Dsk2p_Rad23p_Uba1p_complex)
   YNR016C_misf_G6 → YNR016C_misfolding  (cytoplasm)

8945. YNR016C_degradation_misfolding_c
   YNR016C_misfolding → YNR016C_subunit  (cytoplasm)

8946. r_YNR016C_subunit_degradation
   2902 H2O + 2902 ATP + YNR016C_subunit → 2902 H+ + 2902 phosphate + 173 L-glutamate + 51 L-methionine + 157 L-alanine + 80 L-glutamine + 2902 ADP + 123 L-aspartate + 149 L-glycine + 122 L-arginine + 102 L-asparagine + 156 L-serine + 12 L-cysteine + 53 L-histidine + 161 L-isoleucine + 105 L-proline + 113 L-threonine + 24 L-tryptophan + 68 L-tyrosine + 199 L-leucine + 137 L-lysine + 92 L-phenylalanine + 157 L-valine  (cytoplasm)

8947. YNR016C_s_COPII_normal_ERGL1A_sec_Sec12p_Sar1p_Sec23p_Sec24p_Erv29p_Bet1p_Bos1p_complex Pre budding complex forming for soluble proteins (YNR016C_COPII_normal_ERGL1A_sec_Sec12p_Sar1p_Sec23p_Sec24p_Erv29p_Bet1p_Bos1p_complex)
   H2O + GTP + YNR016C → H+ + phosphate + GDP + YNR016C_COP_coated  (endoplasmic reticulum)

8948. YNR016C Mature (YNR016C_Mature)
   YNR016C → YNR016C_mature  (Golgi)

8949. YNR019W ERAD misfold sec Kar2p complex (YNR019W_misfold_ERAD_sec_Kar2p_complex)
   16 H2O + 16 ATP + YNR019W → 16 H+ + 16 phosphate + 16 ADP + YNR019W_misf  (endoplasmic reticulum)

8950. YNR019W_ERAD2B
   YNR019W_misf → YNR019W_misf_G1  (endoplasmic reticulum)

8951. YNR019W_ER no real function3 (YNR019W_ERAD3B)
   YNR019W_misf_G1 → YNR019W_misf_G2  (endoplasmic reticulum)

8952. YNR019W_ER no real function4 (YNR019W_ERAD4B)
   YNR019W_misf_G2 → YNR019W_misf_G3  (endoplasmic reticulum)

8953. YNR019W_GPImisfoldII (YNR019W_ERAD5B)
   YNR019W_misf_G3 → YNR019W_misf_G4  (endoplasmic reticulum)

8954. YNR019W sec Cue1p Ubc6p Ubc7p Hrd1p Hrd3p Der1p complex (YNR019W_ERADM_sec_Cue1p_Ubc6p_Ubc7p_Hrd1p_Hrd3p_Der1p_complex)
   YNR019W_misf_G4 → YNR019W_misf_G5  (endoplasmic reticulum)

8955. YNR019W_ERADM2_sec_Cue1p_Ubc6p_Ubc7p_Doa10p_complex
   YNR019W_misf_G4 → YNR019W_misf_G5  (endoplasmic reticulum)

8956. YNR019W_cycle_accumulation
   YNR019W_misf → YNR019W_misf2  (endoplasmic reticulum)

8957. YNR019W cycle accumulation sec acc kar2p complex (YNR019W_cycle_accumulation_sec_acc_Kar2p_complex)
   160 H2O + 160 ATP + YNR019W_misf2 → 160 H+ + 160 phosphate + 160 ADP + YNR019W_misfolding_acc  (endoplasmic reticulum)

8958. YNR019W ERAD sec Dsk2p Rad23p Uba1p complex (YNR019W_ERAD7C_sec_Dsk2p_Rad23p_Uba1p_complex)
   YNR019W_misf_G6 → YNR019W_misfolding  (cytoplasm)

8959. YNR019W_degradation_misfolding_c
   YNR019W_misfolding → YNR019W_subunit  (cytoplasm)

8960. r_YNR019W_subunit_degradation
   834 H2O + 834 ATP + YNR019W_subunit → 834 H+ + 834 phosphate + 33 L-glutamate + 26 L-methionine + 37 L-alanine + 16 L-glutamine + 834 ADP + 29 L-aspartate + 31 L-glycine + 22 L-arginine + 28 L-asparagine + 51 L-serine + 8 L-cysteine + 14 L-histidine + 45 L-isoleucine + 17 L-proline + 45 L-threonine + 16 L-tryptophan + 28 L-tyrosine + 64 L-leucine + 41 L-lysine + 50 L-phenylalanine + 42 L-valine  (cytoplasm)

8961. YNR019W_COPII_TransM_ERGL1B_sec_Sec12p_Sar1p_Sec23p_Sec24p_Bet1p_Bos1p_complex Pre budding complex forming for soluble proteins (YNR019W_COPII_TransM_ERGL1B_sec_Sec12p_Sar1p_Sec23p_Sec24p_Bet1p_Bos1p_complex)
   H2O + GTP + YNR019W → H+ + phosphate + GDP + YNR019W_COP_coated  (endoplasmic reticulum)

8962. YNR019W Mature (YNR019W_Mature)
   YNR019W → YNR019W_mature  (Golgi)

8963. YNR030W ERAD misfold sec Kar2p complex (YNR030W_misfold_ERAD_sec_Kar2p_complex)
   14 H2O + 14 ATP + YNR030W → 14 H+ + 14 phosphate + 14 ADP + YNR030W_misf  (endoplasmic reticulum)

8964. YNR030W_ERAD2B
   YNR030W_misf → YNR030W_misf_G1  (endoplasmic reticulum)

8965. YNR030W_ER no real function3 (YNR030W_ERAD3B)
   YNR030W_misf_G1 → YNR030W_misf_G2  (endoplasmic reticulum)

8966. YNR030W_ER no real function4 (YNR030W_ERAD4B)
   YNR030W_misf_G2 → YNR030W_misf_G3  (endoplasmic reticulum)

8967. YNR030W_GPImisfoldII (YNR030W_ERAD5B)
   YNR030W_misf_G3 → YNR030W_misf_G4  (endoplasmic reticulum)

8968. YNR030W sec Cue1p Ubc6p Ubc7p Hrd1p Hrd3p Der1p complex (YNR030W_ERADM_sec_Cue1p_Ubc6p_Ubc7p_Hrd1p_Hrd3p_Der1p_complex)
   YNR030W_misf_G4 → YNR030W_misf_G5  (endoplasmic reticulum)

8969. YNR030W_ERADM2_sec_Cue1p_Ubc6p_Ubc7p_Doa10p_complex
   YNR030W_misf_G4 → YNR030W_misf_G5  (endoplasmic reticulum)

8970. YNR030W_cycle_accumulation
   YNR030W_misf → YNR030W_misf2  (endoplasmic reticulum)

8971. YNR030W cycle accumulation sec acc kar2p complex (YNR030W_cycle_accumulation_sec_acc_Kar2p_complex)
   140 H2O + 140 ATP + YNR030W_misf2 → 140 H+ + 140 phosphate + 140 ADP + YNR030W_misfolding_acc  (endoplasmic reticulum)

8972. YNR030W ERAD sec Dsk2p Rad23p Uba1p complex (YNR030W_ERAD7C_sec_Dsk2p_Rad23p_Uba1p_complex)
   YNR030W_misf_G6 → YNR030W_misfolding  (cytoplasm)

8973. YNR030W_degradation_misfolding_c
   YNR030W_misfolding → YNR030W_subunit  (cytoplasm)

8974. r_YNR030W_subunit_degradation
   689 H2O + 689 ATP + YNR030W_subunit → 689 H+ + 689 phosphate + 24 L-glutamate + 17 L-methionine + 30 L-alanine + 12 L-glutamine + 689 ADP + 20 L-aspartate + 27 L-glycine + 12 L-arginine + 24 L-asparagine + 36 L-serine + 4 L-cysteine + 10 L-histidine + 45 L-isoleucine + 23 L-proline + 40 L-threonine + 9 L-tryptophan + 23 L-tyrosine + 61 L-leucine + 30 L-lysine + 44 L-phenylalanine + 40 L-valine  (cytoplasm)

8975. YNR030W_COPII_TransM_ERGL1B_sec_Sec12p_Sar1p_Sec23p_Sec24p_Bet1p_Bos1p_complex Pre budding complex forming for soluble proteins (YNR030W_COPII_TransM_ERGL1B_sec_Sec12p_Sar1p_Sec23p_Sec24p_Bet1p_Bos1p_complex)
   H2O + GTP + YNR030W → H+ + phosphate + GDP + YNR030W_COP_coated  (endoplasmic reticulum)

8976. YNR030W Mature (YNR030W_Mature)
   YNR030W → YNR030W_mature  (Golgi)

8977. YNR041C folding into m (YNR041C_folding_m)
   YNR041C_peptide → YNR041C_folding  (mitochondrion)

8978. YNR041C Misfolding (YNR041C_misfold_m)
   YNR041C_folding → YNR041C_misfolding  (mitochondrion)

8979. YNR041C Misfolding (YNR041C_degradation_misfolding_m)
   YNR041C_misfolding → YNR041C_subunit  (mitochondrion)

8980. YNR056C ERAD misfold sec Kar2p complex (YNR056C_misfold_ERAD_sec_Kar2p_complex)
   14 H2O + 14 ATP + YNR056C → 14 H+ + 14 phosphate + 14 ADP + YNR056C_misf  (endoplasmic reticulum)

8981. YNR056C_ERAD2B
   YNR056C_misf → YNR056C_misf_G1  (endoplasmic reticulum)

8982. YNR056C_ER no real function3 (YNR056C_ERAD3B)
   YNR056C_misf_G1 → YNR056C_misf_G2  (endoplasmic reticulum)

8983. YNR056C_ER no real function4 (YNR056C_ERAD4B)
   YNR056C_misf_G2 → YNR056C_misf_G3  (endoplasmic reticulum)

8984. YNR056C_GPImisfoldII (YNR056C_ERAD5B)
   YNR056C_misf_G3 → YNR056C_misf_G4  (endoplasmic reticulum)

8985. YNR056C_Survaliancecplx formation of misfoled protein_Yos9p_Hrd3p_Hrd1p_Usa1p_Der1p (YNR056C_ERADL_sec_Cue1p_Ubc6p_Ubc7p_Yos9p_Hrd1p_Hrd3p_Der1p_Usa1p_complex)
   YNR056C_misf_G4 → YNR056C_misf_G5  (endoplasmic reticulum)

8986. YNR056C_cycle_accumulation
   YNR056C_misf → YNR056C_misf2  (endoplasmic reticulum)

8987. YNR056C cycle accumulation sec acc kar2p complex (YNR056C_cycle_accumulation_sec_acc_Kar2p_complex)
   140 H2O + 140 ATP + YNR056C_misf2 → 140 H+ + 140 phosphate + 140 ADP + YNR056C_misfolding_acc  (endoplasmic reticulum)

8988. YNR056C ERAD sec Dsk2p Rad23p Uba1p complex (YNR056C_ERAD7C_sec_Dsk2p_Rad23p_Uba1p_complex)
   YNR056C_misf_G6 → YNR056C_misfolding  (cytoplasm)

8989. YNR056C_degradation_misfolding_c
   YNR056C_misfolding → YNR056C_subunit  (cytoplasm)

8990. r_YNR056C_subunit_degradation
   729 H2O + 729 ATP + YNR056C_subunit → 729 H+ + 729 phosphate + 20 L-glutamate + 17 L-methionine + 29 L-alanine + 11 L-glutamine + 729 ADP + 15 L-aspartate + 35 L-glycine + 15 L-arginine + 22 L-asparagine + 63 L-serine + 19 L-cysteine + 10 L-histidine + 56 L-isoleucine + 22 L-proline + 32 L-threonine + 10 L-tryptophan + 20 L-tyrosine + 49 L-leucine + 20 L-lysine + 48 L-phenylalanine + 49 L-valine  (cytoplasm)

8991. YNR056C_COPII_TransM_ERGL1B_sec_Sec12p_Sar1p_Sec23p_Sec24p_Bet1p_Bos1p_complex Pre budding complex forming for soluble proteins (YNR056C_COPII_TransM_ERGL1B_sec_Sec12p_Sar1p_Sec23p_Sec24p_Bet1p_Bos1p_complex)
   H2O + GTP + YNR056C → H+ + phosphate + GDP + YNR056C_COP_coated  (endoplasmic reticulum)

8992. YNR056C Mature (YNR056C_Mature)
   YNR056C → YNR056C_mature  (Golgi)

8993. YNR060W_degradation_misfolding_c
   YNR060W_misfolding → YNR060W_subunit  (cytoplasm)

8994. r_YNR060W_subunit_degradation
   911 H2O + 911 ATP + YNR060W_subunit → 911 H+ + 911 phosphate + 37 L-glutamate + 16 L-methionine + 56 L-alanine + 16 L-glutamine + 911 ADP + 18 L-aspartate + 44 L-glycine + 33 L-arginine + 32 L-asparagine + 42 L-serine + 12 L-cysteine + 21 L-histidine + 48 L-isoleucine + 28 L-proline + 42 L-threonine + 10 L-tryptophan + 47 L-tyrosine + 70 L-leucine + 45 L-lysine + 41 L-phenylalanine + 44 L-valine  (cytoplasm)

8995. YNR060W M8 GLNG Golgi N linked glycosylation I sec Och1p complex (YNR060W_GLNG_Golgi_N_linked_glycosylation_I_sec_Och1p_complex)
   6 GDP-alpha-D-mannose + YNR060W_M8 → 6 GDP + YNR060W_M8_GNG_G1  (Golgi)

8996. YNR060W M8 GLNG Golgi N linked glycosylation II sec MPOLI complex (YNR060W_GLNG_Golgi_N_linked_glycosylation_II_sec_MPOLI_complex)
   54 GDP-alpha-D-mannose + YNR060W_M8_GNG_G1 → 54 GDP + YNR060W_M8_GNG_G2  (Golgi)

8997. YNR060W M8 GLNG Golgi N linked glycosylation III sec MPoLII complex (YNR060W_GLNG_Golgi_N_linked_glycosylation_III_sec_MPoLII_complex)
   180 GDP-alpha-D-mannose + YNR060W_M8_GNG_G2 → 180 GDP + YNR060W_M8_GNG_G3  (Golgi)

8998. YNR060W M8 GLNG Golgi N linked glycosylation II sec Mnn1p Mnn2p Mnn5p complex (YNR060W_GLNG_Golgi_N_linked_glycosylation_II_sec_Mnn1p_Mnn2p_Mnn5p_complex)
   6 GDP-alpha-D-mannose + YNR060W_M8_GNG_G3 → 6 GDP + YNR060W_M8_GNG_G4  (Golgi)

8999. YNR060W_M8_GNG_G4 Mature (YNR060W_Mature)
   YNR060W_M8_GNG_G4 → YNR060W_M8_GNG_G4_mature  (Golgi)

9000. YNR067C_degradation_misfolding_c
   YNR067C_misfolding → YNR067C_subunit  (cytoplasm)

9001. r_YNR067C_subunit_degradation
   1431 H2O + 1431 ATP + YNR067C_subunit → 1431 H+ + 1431 phosphate + 50 L-glutamate + 22 L-methionine + 66 L-alanine + 43 L-glutamine + 1431 ADP + 55 L-aspartate + 60 L-glycine + 16 L-arginine + 66 L-asparagine + 196 L-serine + L-cysteine + 14 L-histidine + 68 L-isoleucine + 41 L-proline + 108 L-threonine + 13 L-tryptophan + 60 L-tyrosine + 86 L-leucine + 31 L-lysine + 38 L-phenylalanine + 68 L-valine  (cytoplasm)

9002. YNR067C M8 GLNG Golgi N linked glycosylation I sec Och1p complex (YNR067C_GLNG_Golgi_N_linked_glycosylation_I_sec_Och1p_complex)
   10 GDP-alpha-D-mannose + YNR067C_M8 → 10 GDP + YNR067C_M8_GNG_G1  (Golgi)

9003. YNR067C M8 GLNG Golgi N linked glycosylation II sec MPOLI complex (YNR067C_GLNG_Golgi_N_linked_glycosylation_II_sec_MPOLI_complex)
   90 GDP-alpha-D-mannose + YNR067C_M8_GNG_G1 → 90 GDP + YNR067C_M8_GNG_G2  (Golgi)

9004. YNR067C M8 GLNG Golgi N linked glycosylation III sec MPoLII complex (YNR067C_GLNG_Golgi_N_linked_glycosylation_III_sec_MPoLII_complex)
   300 GDP-alpha-D-mannose + YNR067C_M8_GNG_G2 → 300 GDP + YNR067C_M8_GNG_G3  (Golgi)

9005. YNR067C M8 GLNG Golgi N linked glycosylation II sec Mnn1p Mnn2p Mnn5p complex (YNR067C_GLNG_Golgi_N_linked_glycosylation_II_sec_Mnn1p_Mnn2p_Mnn5p_complex)
   10 GDP-alpha-D-mannose + YNR067C_M8_GNG_G3 → 10 GDP + YNR067C_M8_GNG_G4  (Golgi)

9006. YNR067C_M8_GNG_G4 Mature (YNR067C_Mature)
   YNR067C_M8_GNG_G4 → YNR067C_M8_GNG_G4_mature  (Golgi)

9007. YNR072W ERAD misfold sec Kar2p complex (YNR072W_misfold_ERAD_sec_Kar2p_complex)
   14 H2O + 14 ATP + YNR072W → 14 H+ + 14 phosphate + 14 ADP + YNR072W_misf  (endoplasmic reticulum)

9008. YNR072W_ERAD2B
   YNR072W_misf → YNR072W_misf_G1  (endoplasmic reticulum)

9009. YNR072W_ER no real function3 (YNR072W_ERAD3B)
   YNR072W_misf_G1 → YNR072W_misf_G2  (endoplasmic reticulum)

9010. YNR072W_ER no real function4 (YNR072W_ERAD4B)
   YNR072W_misf_G2 → YNR072W_misf_G3  (endoplasmic reticulum)

9011. YNR072W_GPImisfoldII (YNR072W_ERAD5B)
   YNR072W_misf_G3 → YNR072W_misf_G4  (endoplasmic reticulum)

9012. YNR072W_Survaliancecplx formation of misfoled protein_Yos9p_Hrd3p_Hrd1p_Usa1p_Der1p (YNR072W_ERADL_sec_Cue1p_Ubc6p_Ubc7p_Yos9p_Hrd1p_Hrd3p_Der1p_Usa1p_complex)
   YNR072W_misf_G4 → YNR072W_misf_G5  (endoplasmic reticulum)

9013. YNR072W_cycle_accumulation
   YNR072W_misf → YNR072W_misf2  (endoplasmic reticulum)

9014. YNR072W cycle accumulation sec acc kar2p complex (YNR072W_cycle_accumulation_sec_acc_Kar2p_complex)
   140 H2O + 140 ATP + YNR072W_misf2 → 140 H+ + 140 phosphate + 140 ADP + YNR072W_misfolding_acc  (endoplasmic reticulum)

9015. YNR072W ERAD sec Dsk2p Rad23p Uba1p complex (YNR072W_ERAD7C_sec_Dsk2p_Rad23p_Uba1p_complex)
   YNR072W_misf_G6 → YNR072W_misfolding  (cytoplasm)

9016. YNR072W_degradation_misfolding_c
   YNR072W_misfolding → YNR072W_subunit  (cytoplasm)

9017. r_YNR072W_subunit_degradation
   733 H2O + 733 ATP + YNR072W_subunit → 733 H+ + 733 phosphate + 28 L-glutamate + 17 L-methionine + 34 L-alanine + 14 L-glutamine + 733 ADP + 21 L-aspartate + 54 L-glycine + 19 L-arginine + 16 L-asparagine + 41 L-serine + 14 L-cysteine + 6 L-histidine + 48 L-isoleucine + 24 L-proline + 27 L-threonine + 13 L-tryptophan + 25 L-tyrosine + 53 L-leucine + 29 L-lysine + 40 L-phenylalanine + 42 L-valine  (cytoplasm)

9018. YNR072W_COPII_TransM_ERGL1B_sec_Sec12p_Sar1p_Sec23p_Sec24p_Bet1p_Bos1p_complex Pre budding complex forming for soluble proteins (YNR072W_COPII_TransM_ERGL1B_sec_Sec12p_Sar1p_Sec23p_Sec24p_Bet1p_Bos1p_complex)
   H2O + GTP + YNR072W → H+ + phosphate + GDP + YNR072W_COP_coated  (endoplasmic reticulum)

9019. YNR072W Mature (YNR072W_Mature)
   YNR072W → YNR072W_mature  (Golgi)

9020. YOL011W_GPI_the luminal part of the protein is attached to a GPI anchor via a phosphoethanolaminethe luminal part of the protein is attached to a GPI anchor via a phosphoethanolamine_GPIR_complex (YOL011W_GPIRI_sec_GPIR_complex)
   6-O-2-O-((2-aminoethyl)phosphoryl)-alpha-D-mannosyl-(1-2)-{alpha-D-mannosyl-2-O-((2-aminoethyl)phosphoryl)-(1-2)-alpha-D-mannosyl-(1-6)-2-O-((2-aminoethyl)phosphoryl)-alpha-D-mannosyl-(1-4)-alpha-D-glucosaminyl}-O-acyl-1-phosphatidyl-1D-myo-inositol + YOL011W → H2O + YOL011W_GPI_G1  (endoplasmic reticulum)

9021. YOL011W_GPI_removal of the unsaturated acyl chain at the sn-2 position of diacylglycerol to form lyso-GPI_Per1p (YOL011W_GPIRIII_sec_Per1p_complex)
   H2O + YOL011W_GPI_G2 → oleate + YOL011W_GPI_G3  (endoplasmic reticulum)

9022. YOL011W_GPI_C26 saturated acyl chain is transferred to the sn-2 position_Gup1p (YOL011W_GPIRIV_sec_Gup1p_complex)
   hexacosanoyl-CoA + YOL011W_GPI_G3 → H+ + CoA + YOL011W_GPI_G4  (endoplasmic reticulum)

9023. YOL011W_degradation_misfolding_c
   YOL011W_misfolding → YOL011W_subunit  (cytoplasm)

9024. r_YOL011W_subunit_degradation
   858 H2O + 858 ATP + YOL011W_subunit → 858 H+ + 858 phosphate + 27 L-glutamate + 14 L-methionine + 44 L-alanine + 20 L-glutamine + 858 ADP + 43 L-aspartate + 46 L-glycine + 22 L-arginine + 53 L-asparagine + 79 L-serine + 8 L-cysteine + 8 L-histidine + 33 L-isoleucine + 31 L-proline + 44 L-threonine + 11 L-tryptophan + 18 L-tyrosine + 57 L-leucine + 25 L-lysine + 39 L-phenylalanine + 39 L-valine  (cytoplasm)

9025. YOL011W GPI G6 M8 GLNG Golgi N linked glycosylation I sec Och1p complex (YOL011W_GLNG_Golgi_N_linked_glycosylation_I_sec_Och1p_complex)
   14 GDP-alpha-D-mannose + YOL011W_GPI_G6_M8 → 14 GDP + YOL011W_GPI_G6_M8_GNG_G1  (Golgi)